Pathway: Other glycan degradation - Bacillus velezensis FZB42
KEGG pathway bay00511
Organism: Bacillus velezensis FZB42 (Prokaryotes > Bacteria > Bacilli > Bacillus)
Projected from a reference pathway through KEGG orthologs, so not all of it need apply to this organism.
Class: Metabolism > Glycan biosynthesis and metabolism

Genes
- RBAM_032900: beta-N-acetylglucosaminidase [K23989; EC 3.2.1.96]
- RBAM_019350: glycosyl hydrolase [K01201; EC 3.2.1.45]
